One subsystem of GCF_000203855.3_ASM20385v3_genomic (zimmmermann-kogadeeva-group/GEMsembler), a genome-scale metabolic model of an organism or community that the file does not name: 20 reactions and 11 genes.

1. sucrose glucohydrolase, EC 3.2.1.26, 3.2.1.48
   H2O + Sucrose -> D-Glucose + D-Fructose  (cytosol)
   Genes: NC_004567.2_167690_169192 or NC_004567.2_175103_176746 or NC_004567.2_3242793_3241135 or NC_004567.2_170177_171832 or NC_004567.2_3260653_3259058 or NC_004567.2_236068_237684 or NC_004567.2_149299_150963 or NC_004567.2_2870422_2869001

2. ATP:D-glucose 6-phosphotransferase, EC 2.7.1.1, 2.7.1.2
   D-Glucose + ATP -> H+ + ADP + D-glucose-6-phosphate  (cytosol)
   Genes: NC_004567.2_1438520_1439452

3. alpha-D-Glucose 1-phosphate 1,6-phosphomutase, EC 5.4.2.2, 2.7.5.1
   Glucose-1-phosphate <-> D-glucose-6-phosphate  (cytosol)
   Genes: NC_004567.2_697952_699523

4. D-Ribose 1,5-phosphomutase, EC 5.4.2.2, 2.7.5.1
   Ribose 1-phosphate <-> ribose-5-phosphate  (cytosol)
   Genes: NC_004567.2_697952_699523

5. alpha-D-Hexose 1-phosphate 1,6-phosphomutase, EC 5.4.2.2, 2.7.5.1
   alpha-D-Hexose 1-phosphate <-> alpha-D-Hexose 6-phosphate  (cytosol)
   Genes: NC_004567.2_697952_699523

6. Maltodextrin glucosidase (maltotriose), EC 3.2.1.20
   H2O + Amylotriose -> Maltose + D-Glucose  (cytosol)
   Genes: NC_004567.2_175103_176746 or NC_004567.2_3242793_3241135 or NC_004567.2_170177_171832 or NC_004567.2_3260653_3259058 or NC_004567.2_236068_237684 or NC_004567.2_149299_150963 or NC_004567.2_2870422_2869001

7. maltose glucohydrolase, EC 3.2.1.20
   H2O + Maltose -> 2 D-Glucose  (cytosol)
   Genes: NC_004567.2_175103_176746 or NC_004567.2_3242793_3241135 or NC_004567.2_170177_171832 or NC_004567.2_3260653_3259058 or NC_004567.2_236068_237684 or NC_004567.2_149299_150963 or NC_004567.2_2870422_2869001

8. 1,4-alpha-D-Glucan:orthophosphate alpha-D-glucosyltransferase, EC 2.4.1.1
   Phosphate + Starch -> Glucose-1-phosphate + Amylose  (cytosol)
   Genes: NC_004567.2_26756_29128

9. glycogen phosphorylase, EC 2.4.1.1
   Phosphate + branching glycogen <-> Glucose-1-phosphate + glycogen(n-1)branch  (cytosol)
   Genes: NC_004567.2_26756_29128

10. alpha-D-glucose 1,6-phosphomutase, EC 5.4.2.2, 2.7.5.1
   Glucose-1-phosphate <-> beta-D-Glucose 6-phosphate  (cytosol)
   Genes: NC_004567.2_697952_699523

11. Maltodextrin glucosidase (dextrin), EC 3.2.1.20
   5 H2O + Dextrin -> 6 D-Glucose  (cytosol)
   Genes: NC_004567.2_175103_176746 or NC_004567.2_3242793_3241135 or NC_004567.2_170177_171832 or NC_004567.2_3260653_3259058 or NC_004567.2_236068_237684 or NC_004567.2_149299_150963 or NC_004567.2_2870422_2869001

12. maltose glucohydrolase, EC 3.2.1.20
   H2O + alpha-Maltose -> 2 ALPHA-D-GLUCOSE  (cytosol)
   Genes: NC_004567.2_175103_176746 or NC_004567.2_3242793_3241135 or NC_004567.2_170177_171832 or NC_004567.2_3260653_3259058 or NC_004567.2_236068_237684 or NC_004567.2_149299_150963 or NC_004567.2_2870422_2869001

13. ATP:alpha-D-glucose 6-phosphotransferase, EC 2.7.1.1, 2.7.1.2
   ATP + ALPHA-D-GLUCOSE -> H+ + ADP + 6-O-phosphonato-alpha-D-glucopyranose  (cytosol)
   Genes: NC_004567.2_1438520_1439452

14. maltose glucohydrolase, EC 3.2.1.20
   H2O + beta-Maltose -> 2 ALPHA-D-GLUCOSE  (cytosol)
   Genes: NC_004567.2_175103_176746 or NC_004567.2_3242793_3241135 or NC_004567.2_170177_171832 or NC_004567.2_3260653_3259058 or NC_004567.2_236068_237684 or NC_004567.2_149299_150963 or NC_004567.2_2870422_2869001

15. sucrose glucohydrolase, EC 3.2.1.20
   H2O + Sucrose -> beta-D-Glucose + D-Fructose  (cytosol)
   Genes: NC_004567.2_175103_176746 or NC_004567.2_3242793_3241135 or NC_004567.2_170177_171832 or NC_004567.2_3260653_3259058 or NC_004567.2_236068_237684 or NC_004567.2_149299_150963 or NC_004567.2_2870422_2869001

16. ATP:beta-D-glucose 6-phosphotransferase, EC 2.7.1.1, 2.7.1.2
   beta-D-Glucose + ATP -> H+ + ADP + beta-D-Glucose 6-phosphate  (cytosol)
   Genes: NC_004567.2_1438520_1439452

17. sucrose glucohydrolase, EC 3.2.1.20
   H2O + Sucrose -> D-Fructose + ALPHA-D-GLUCOSE  (cytosol)
   Genes: NC_004567.2_175103_176746 or NC_004567.2_3242793_3241135 or NC_004567.2_170177_171832 or NC_004567.2_3260653_3259058 or NC_004567.2_236068_237684 or NC_004567.2_149299_150963 or NC_004567.2_2870422_2869001

18. D-Ribose 1,5-phosphomutase, EC 5.4.2.2, 2.7.5.1
   Ribose 1-phosphate <-> alpha-D-Ribose 5-phosphate  (cytosol)
   Genes: NC_004567.2_697952_699523

19. R06185, EC 2.4.1.1
   Phosphate + Dextrin -> Glucose-1-phosphate + Amylose  (cytosol)
   Genes: NC_004567.2_26756_29128

20. maltodextrin glucosidase, EC 3.2.1.20
   3 H2O + Maltodextrin -> 4 D-Glucose  (cytosol)
   Genes: NC_004567.2_175103_176746 or NC_004567.2_3242793_3241135 or NC_004567.2_170177_171832 or NC_004567.2_3260653_3259058 or NC_004567.2_236068_237684 or NC_004567.2_149299_150963 or NC_004567.2_2870422_2869001

Genes: NC_004567.2_175103_176746, NC_004567.2_3242793_3241135, NC_004567.2_170177_171832, NC_004567.2_3260653_3259058, NC_004567.2_236068_237684, NC_004567.2_149299_150963, NC_004567.2_2870422_2869001, NC_004567.2_1438520_1439452, NC_004567.2_167690_169192, NC_004567.2_697952_699523, NC_004567.2_26756_29128

Subsystem: glycogen degradation I